One subsystem of phaeogem Phytophthora infestans, a genome-scale metabolic model of Phytophthora infestans: 3 reactions and 39 genes.

- ATP + acetate <=> ADP + acetyl phosphate in the cytosol. ATP:acetate phosphotransferase, encoded by PITG_18248T0.
- phosphate + acetyl-CoA <=> acetyl phosphate + CoA in the cytosol. Acetyl-CoA:orthophosphate acetyltransferase, encoded by (PITG_19183T0) or (PITG_07574T0) or (PITG_15242T0 and PITG_15243T0).
- ethanol + NAD+ <=> acetaldehyde + NADH + H+ in the cytosol. Ethanol:NAD+ oxidoreductase, encoded by (PITG_10293T0 and PITG_11293T0 and PITG_11295T0 and PITG_10292T0 and PITG_11294T0 and PITG_10290T0) or (PITG_08677T0 and PITG_08679T0) or (PITG_08643T0) or (PITG_21743T0 and PITG_08866T0 and PITG_08843T0 and PITG_08867T0 and PITG_00972T0 and PITG_08846T0 and PITG_08842T0 and PITG_21585T0 and PITG_02188T0 and PITG_08869T0 and PITG_17045T0 and PITG_10855T0 and PITG_08845T0 and PITG_11623T0 and PITG_21744T0 and PITG_17046T0 and PITG_08844T0 and PITG_17850T0 and PITG_08803T0) or (PITG_05373T0) or (PITG_20629T0) or (PITG_02428T0) or (PITG_22627T0) or (PITG_09003T0) or (PITG_17667T0).

Genes: PITG_18248T0, PITG_10293T0, PITG_11293T0, PITG_11295T0, PITG_10292T0, PITG_11294T0, PITG_10290T0, PITG_08677T0, PITG_08679T0, PITG_08643T0, PITG_21743T0, PITG_08866T0, PITG_08843T0, PITG_08867T0, PITG_00972T0, PITG_08846T0, PITG_08842T0, PITG_21585T0, PITG_02188T0, PITG_08869T0, PITG_17045T0, PITG_10855T0, PITG_08845T0, PITG_11623T0, PITG_21744T0, PITG_17046T0, PITG_08844T0, PITG_17850T0, PITG_08803T0, PITG_05373T0, PITG_20629T0, PITG_02428T0, PITG_22627T0, PITG_09003T0, PITG_17667T0, PITG_19183T0, PITG_07574T0, PITG_15242T0, PITG_15243T0

Subsystem: acetylene degradation